Peptidoglycan biosynthesis - Leptospirillum ferriphilum YSK
KEGG pathway lfp00550
Organism: Leptospirillum ferriphilum YSK (Prokaryotes > Bacteria > Nitrospirota > Leptospirillum)
Derived from the reference map by orthology, which does not show that the pathway is active here.
Class: Metabolism > Glycan biosynthesis and metabolism

Reactions
* UDP-N-acetyl-alpha-D-glucosamine => UDP-N-acetyl-3-(1-carboxyvinyl)-D-glucosamine. Phosphoenolpyruvate + UDP-N-acetyl-alpha-D-glucosamine <=> UDP-N-acetyl-3-(1-carboxyvinyl)-D-glucosamine + Orthophosphate (R00660, EC 2.5.1.7). Catalysed by UDP-N-acetylglucosamine 1-carboxyvinyltransferase: Y981_11595.
* UDP-N-acetyl-3-(1-carboxyvinyl)-D-glucosamine => UDP-N-acetylmuramate. UDP-N-acetylmuramate + NAD+ <=> UDP-N-acetyl-3-(1-carboxyvinyl)-D-glucosamine + NADH + H+ (R03191, EC 1.3.1.98). Catalysed by UDP-N-acetylmuramate dehydrogenase: Y981_03690.
* UDP-N-acetylmuramate => UDP-N-acetylmuramoyl-L-alanine. ATP + UDP-N-acetylmuramate + L-Alanine <=> ADP + Orthophosphate + UDP-N-acetylmuramoyl-L-alanine (R03193, EC 6.3.2.8). Catalysed by UDP-N-acetylmuramate--alanine ligase: murC (Y981_03685).
* UDP-N-acetylmuramoyl-L-alanine => UDP-N-acetylmuramoyl-L-alanyl-D-glutamate. ATP + UDP-N-acetylmuramoyl-L-alanine + D-Glutamate <=> ADP + Orthophosphate + UDP-N-acetylmuramoyl-L-alanyl-D-glutamate (R02783, EC 6.3.2.9). Catalysed by UDP-N-acetylmuramoylalanine--D-glutamate ligase: Y981_03665.
* UDP-N-acetylmuramoyl-L-alanyl-gamma-D-glutamyl-L-lysine + D-Alanyl-D-alanine => UDPMurNAc(oyl-L-Ala-D-gamma-Glu-L-Lys-D-Ala-D-Ala). ATP + UDP-N-acetylmuramoyl-L-alanyl-gamma-D-glutamyl-L-lysine + D-Alanyl-D-alanine <=> ADP + Orthophosphate + UDPMurNAc(oyl-L-Ala-D-gamma-Glu-L-Lys-D-Ala-D-Ala) (R04573, EC 6.3.2.10). Catalysed by UDP-N-acetylmuramoyl-tripeptide--D-alanyl-D-alanine ligase: Y981_03655.
* UDPMurNAc(oyl-L-Ala-D-gamma-Glu-L-Lys-D-Ala-D-Ala) + di-trans,poly-cis-Undecaprenyl phosphate => MurAc(oyl-L-Ala-D-gamma-Glu-L-Lys-D-Ala-D-Ala)-diphospho-undecaprenol. UDPMurNAc(oyl-L-Ala-D-gamma-Glu-L-Lys-D-Ala-D-Ala) + di-trans,poly-cis-Undecaprenyl phosphate <=> UMP + MurAc(oyl-L-Ala-D-gamma-Glu-L-Lys-D-Ala-D-Ala)-diphospho-undecaprenol (R05629, EC 2.7.8.13). Catalysed by phospho-N-acetylmuramoyl-pentapeptide-transferase: Y981_03660.
* MurAc(oyl-L-Ala-D-gamma-Glu-L-Lys-D-Ala-D-Ala)-diphospho-undecaprenol => Undecaprenyl-diphospho-N-acetylmuramoyl-(N-acetylglucosamine)-L-alanyl-gamma-D-glutamyl-L-lysyl-D-alanyl-D-alanine. MurAc(oyl-L-Ala-D-gamma-Glu-L-Lys-D-Ala-D-Ala)-diphospho-undecaprenol + UDP-N-acetyl-alpha-D-glucosamine <=> Undecaprenyl-diphospho-N-acetylmuramoyl-(N-acetylglucosamine)-L-alanyl-gamma-D-glutamyl-L-lysyl-D-alanyl-D-alanine + UDP (R05662, EC 2.4.1.227). Catalysed by UDP-N-acetylglucosamine--N-acetylmuramyl-(pentapeptide) pyrophosphoryl-undecaprenol N-acetylglucosamine transferase: murG (Y981_03675).
* UDP-N-acetylmuramoyl-L-alanyl-D-glutamate => UDP-N-acetylmuramoyl-L-alanyl-gamma-D-glutamyl-meso-2,6-diaminopimelate. ATP + UDP-N-acetylmuramoyl-L-alanyl-D-glutamate + meso-2,6-Diaminoheptanedioate <=> ADP + Orthophosphate + UDP-N-acetylmuramoyl-L-alanyl-gamma-D-glutamyl-meso-2,6-diaminopimelate (R02788, EC 6.3.2.13). Catalysed by UDP-N-acetylmuramoyl-L-alanyl-D-glutamate--2,6-diaminopimelate ligase: Y981_03650.
* UDP-N-acetylmuramoyl-L-alanyl-gamma-D-glutamyl-meso-2,6-diaminopimelate + D-Alanyl-D-alanine => UDP-N-acetylmuramoyl-L-alanyl-D-glutamyl-6-carboxy-L-lysyl-D-alanyl-D-alanine. ATP + UDP-N-acetylmuramoyl-L-alanyl-gamma-D-glutamyl-meso-2,6-diaminopimelate + D-Alanyl-D-alanine <=> ADP + Orthophosphate + UDP-N-acetylmuramoyl-L-alanyl-D-glutamyl-6-carboxy-L-lysyl-D-alanyl-D-alanine (R04617, EC 6.3.2.10). Catalysed by UDP-N-acetylmuramoyl-tripeptide--D-alanyl-D-alanine ligase: Y981_03655.
* UDP-N-acetylmuramoyl-L-alanyl-D-glutamyl-6-carboxy-L-lysyl-D-alanyl-D-alanine + di-trans,poly-cis-Undecaprenyl phosphate => Undecaprenyl-diphospho-N-acetylmuramoyl-L-alanyl-D-glutamyl-meso-2,6-diaminopimeloyl-D-alanyl-D-alanine. UDP-N-acetylmuramoyl-L-alanyl-D-glutamyl-6-carboxy-L-lysyl-D-alanyl-D-alanine + di-trans,poly-cis-Undecaprenyl phosphate <=> UMP + Undecaprenyl-diphospho-N-acetylmuramoyl-L-alanyl-D-glutamyl-meso-2,6-diaminopimeloyl-D-alanyl-D-alanine (R05630, EC 2.7.8.13). Catalysed by phospho-N-acetylmuramoyl-pentapeptide-transferase: Y981_03660.
* Undecaprenyl-diphospho-N-acetylmuramoyl-L-alanyl-D-glutamyl-meso-2,6-diaminopimeloyl-D-alanyl-D-alanine => Undecaprenyl-diphospho-N-acetylmuramoyl-(N-acetylglucosamine)-L-alanyl-D-glutamyl-meso-2,6-diaminopimeloyl-D-alanyl-D-alanine. Undecaprenyl-diphospho-N-acetylmuramoyl-L-alanyl-D-glutamyl-meso-2,6-diaminopimeloyl-D-alanyl-D-alanine + UDP-N-acetyl-alpha-D-glucosamine <=> Undecaprenyl-diphospho-N-acetylmuramoyl-(N-acetylglucosamine)-L-alanyl-D-glutamyl-meso-2,6-diaminopimeloyl-D-alanyl-D-alanine + UDP (R05032, EC 2.4.1.227). Catalysed by UDP-N-acetylglucosamine--N-acetylmuramyl-(pentapeptide) pyrophosphoryl-undecaprenol N-acetylglucosamine transferase: murG.
* UDP-N-acetyl-3-(1-carboxyvinyl)-D-glucosamine => UDP-N-acetylmuramate. UDP-N-acetylmuramate + NADP+ <=> UDP-N-acetyl-3-(1-carboxyvinyl)-D-glucosamine + NADPH + H+ (R03192, EC 1.3.1.98). Catalysed by UDP-N-acetylmuramate dehydrogenase: Y981_03690.
* D-Alanine <=> D-Alanyl-D-alanine. ATP + 2 D-Alanine <=> ADP + Orthophosphate + D-Alanyl-D-alanine (R01150, EC 6.3.2.4). Catalysed by D-alanine-D-alanine ligase: Y981_03695.
* trans,trans-Farnesyl diphosphate => di-trans,poly-cis-Undecaprenyl diphosphate. trans,trans-Farnesyl diphosphate + 8 Isopentenyl diphosphate <=> di-trans,poly-cis-Undecaprenyl diphosphate + 8 Diphosphate (R06447, EC 2.5.1.31). Catalysed by undecaprenyl diphosphate synthase: Y981_10980.
* di-trans,poly-cis-Undecaprenyl diphosphate => di-trans,poly-cis-Undecaprenyl phosphate. di-trans,poly-cis-Undecaprenyl diphosphate + H2O <=> di-trans,poly-cis-Undecaprenyl phosphate + Orthophosphate (R05627, EC 3.6.1.27). Catalysed by undecaprenyl-diphosphatase: Y981_10995.

Other genes on the map
* Y981_00440: penicillin-binding protein [K05366; EC 2.4.99.28, 3.4.16.4]
* Y981_11785: hypothetical protein [K05365; EC 2.4.99.28, 3.4.16.4]
* Y981_03670: stage V sporulation protein E [K03588; EC 2.4.99.28]
* Y981_12285: rod shape-determining protein [K05837; EC 2.4.99.28]
* Y981_12290: cell division protein FtsI [K05515; EC 3.4.16.4]
* Y981_03645: peptidoglycan glycosyltransferase [K03587; EC 3.4.16.4]
* Y981_07540: penicillin-binding protein [K05364]
